One subsystem of panAcinetobacter_pittii (opencobra/cobratoolbox), a genome-scale metabolic model of an organism or community that the file does not name: 10 reactions and 18 genes.

1. Adenosine phosphosulfate reductase (2-demethylmenaquinone)
   2-Demethylmenaquinol 8 + Phosphoadenosine phosphosulfate → 2-Demethylmenaquinone 8 + 2 proton + adenosine 3,5-bismonophosphate(4-) + Sulfite  (cytosol)
   Genes: 871585.3.peg.1079 and 871585.3.peg.1080

2. AMP,sulfite:(FAD) oxidoreductase
   AMP + Flavin adenine dinucleotide oxidized + 2 proton + Sulfite ⇌ 5-adenylyl sulfate(2-) + Flavin adenine dinucleotide reduced  (cytosol)
   Genes: g.3519.peg.392 and g.3519.peg.618

3. sulfite reductase (NADPH2), EC 1.8.1.2
   3 Water + Hydrogen sulfide + 3 Nicotinamide adenine dinucleotide phosphate ⇌ 5 proton + 3 Nicotinamide adenine dinucleotide phosphate - reduced + Sulfite  (cytosol)
   Genes: unknown gene and g.3519.peg.1005

4. Thiosulfate thiol sulfurtransferase
   2 Reduced glutathione + thiosulfate(2-) ⇌ Oxidized glutathione + Hydrogen sulfide + Sulfite  (cytosol)
   Genes: g.3519.peg.3442

5. Adenosine phosphosulfate reductase (Menaquinol)
   Menaquinol 8 + Phosphoadenosine phosphosulfate → 2 proton + Menaquinone 8 + adenosine 3,5-bismonophosphate(4-) + Sulfite  (cytosol)
   Genes: 871585.3.peg.2229

6. Sulfate adenyltransferase, EC 2.7.7.4
   ATP + GTP + Water + sulfate → 5-adenylyl sulfate(2-) + GDP + hydrogenphosphate + Diphosphate  (cytosol)
   Genes: 871585.3.peg.281 or 871585.3.peg.282

7. Taurine dioxygenase, EC 1.14.11.17
   2-Oxoglutarate + O2 + Taurine → Aminoacetaldehyde + Carbon dioxide + proton + Sulfite + Succinate  (cytosol)
   Genes: g.3519.peg.3558

8. FMN-dependent monooxygenase taurine
   Reduced FMN + O2 + Taurine → Aminoacetaldehyde + FMN + Water + proton + Sulfite  (cytosol)
   Genes: g.3519.peg.781 or g.3519.peg.480 or g.3519.peg.71 or g.3519.peg.42 or g.3519.peg.2140

9. AMP,sulfite:thioredoxin-disulfide oxidoreductase(adenosine-5-phosphosulfate-forming)
   Water + Phosphoadenosine phosphosulfate + Reduced thioredoxin → AMP + 2 proton + hydrogenphosphate + Sulfite + Oxidized thioredoxin  (cytosol)
   Genes: g.3519.peg.1505 and g.3519.peg.1505

10. Thioredoxin reductase (EC 1.8.1.9)
   proton + Nicotinamide adenine dinucleotide phosphate - reduced + Oxidized thioredoxin ⇌ Nicotinamide adenine dinucleotide phosphate + Reduced thioredoxin  (cytosol)
   Genes: g.3519.peg.690 or g.3519.peg.533

Genes: g.3519.peg.392, g.3519.peg.618, 871585.3.peg.1079, 871585.3.peg.1080, 871585.3.peg.2229, g.3519.peg.1505, 871585.3.peg.281, 871585.3.peg.282, g.3519.peg.1005, g.3519.peg.3558, g.3519.peg.781, g.3519.peg.480, g.3519.peg.71, g.3519.peg.42, g.3519.peg.2140, g.3519.peg.690, g.3519.peg.533, g.3519.peg.3442

Subsystem: Sulfur metabolism